One subsystem of GCA_000828055.2 (dienerlab/2026_strain_course), a genome-scale metabolic model of an organism or community that the file does not name: 5 reactions and 3 genes.

- ATP + Cobinamide ⇌ Triphosphate + Adenosyl cobinamide in the cytosol. ATP:cobinamide Cobeta-adenosyltransferase (EC 2.5.1.17), encoded by CP010523_2_3011 or CP010523_2_613 or CP010523_2_896.
- ATP + Cob(I)yrinate diamide ⇌ Triphosphate + Adenosyl cobyrinate diamide in the cytosol. ATP:cob(I)yrinic acid-a,c-diamide Cobeta-adenosyltransferase (EC 2.5.1.17), encoded by CP010523_2_3011 or CP010523_2_613 or CP010523_2_896.
- ATP + Cbl ⇌ Triphosphate + Calomide in the cytosol. ATP:cob(I)alamin Co-beta-adenosyltransferase (EC 2.5.1.17), encoded by CP010523_2_3011 or CP010523_2_613 or CP010523_2_896.
- H2O + ATP + Cbl → PPi + Phosphate + H+ + Calomide in the cytosol. cob(I)alamin adenosyltransferase (EC 2.5.1.17), encoded by CP010523_2_3011 or CP010523_2_613 or CP010523_2_896.
- FMNH2 + 2 Cob(II)yrinate diamide ⇌ 3 H+ + FMN + 2 Cob(I)yrinate diamide in the cytosol. cob(II)yrinic acid-a,c-diamide:FMN oxidoreductase (EC 2.5.1.17), encoded by CP010523_2_3011 or CP010523_2_613 or CP010523_2_896.

Subsystem: adenosylcobalamin salvage from cobalamin